AU1 (SystemsBioinformatics/pub-data): map00052
Organism: Lactiplantibacillus plantarum WCFS1
18 reactions and 23 genes.

1. Maltodextrin glucosidase (maltotriose), EC 3.2.1.20
   H2O + Maltotriose C18H32O16 => D-Glucose + Maltose C12H22O11  (cytosol)
   Genes: lp_0263

2. Hexokinase (D-glucose:ATP), EC 2.7.1.1, 2.7.1.2
   ATP C10H12N5O13P3 + D-Glucose => H+ + ADP C10H12N5O10P2 + D-Glucose 6-phosphate  (cytosol)
   Genes: lp_1573

3. Glucose-6-phosphate phosphatase, EC 3.1.3.58, 3.1.3.9
   H2O + D-Glucose 6-phosphate => Phosphate + D-Glucose  (cytosol)
   Genes: (lp_3567) or (lp_3630) or (lp_0441) or (lp_2965) or (lp_2595)

4. Phosphofructokinase, EC 2.7.1.11
   D-Fructose 6-phosphate + ATP C10H12N5O13P3 => H+ + ADP C10H12N5O10P2 + D-Fructose 1,6-bisphosphate  (cytosol)
   Genes: lp_1898 and lp_2096

5. Beta-fructofuranosidase, EC 3.2.1.26
   H2O + Sucrose 6-phosphate => D-Fructose + D-Glucose 6-phosphate  (cytosol)
   Genes: lp_0187

6. Arabinose reductase, EC 1.1.1.2, 1.1.1.21
   Nicotinamide adenine dinucleotide phosphate - reduced + H+ + L-Arabinose => Nicotinamide adenine dinucleotide phosphate + L Arabinitol C5H12O5  (cytosol)
   Genes: lp_3403

7. Phosphofructokinase (s7p), EC 2.7.1, 2.7.1.11
   ATP C10H12N5O13P3 + Sedoheptulose 7-phosphate => Sedoheptulose 1,7-bisphosphate + ADP C10H12N5O10P2 + H+  (cytosol)
   Genes: lp_1898

8. UTP-glucose-1-phosphate uridylyltransferase (irreversible), EC 2.7.7.64, 2.7.7.9
   H+ + D-Glucose 1-phosphate + UTP C9H11N2O15P3 => Diphosphate + UDPglucose  (cytosol)
   Genes: lp_0757

9. UDPglucose 4-epimerase, EC 5.1.3.2
   UDPglucose <=> UDPgalactose  (cytosol)
   Genes: (lp_0709) or (lp_3481) or (lp_2105) or (lp_1200)

10. UDPgalactopyranose mutase, EC 5.4.99.9
   UDPgalactose => UDP-D-galacto-1,4-furanose  (cytosol)
   Genes: (lp_1219) or (lp_1176)

11. Galactose 1 phosphate uridylyltransferase, EC 2.7.7.10, 2.7.7.64
   UTP C9H11N2O15P3 + H+ + Alpha-D-Galactose 1-phosphate <=> Diphosphate + UDPgalactose  (cytosol)
   Genes: lp_3480

12. Sucrose hydrolyzing enzyme, EC 2.4.1.10, 2.4.1.4, 2.4.1.9
   H2O + Sucrose C12H22O11 => D-Glucose + D-Fructose  (cytosol)
   Genes: (lp_0187) or (lp_0263)

13. B-galactosidase, EC 3.2.1.108, 3.2.1.23
   Lactose C12H22O11 + H2O => D-Glucose + D-Galactose  (cytosol)
   Genes: lp_3469

14. Galactokinase, EC 2.7.1.6
   ATP C10H12N5O13P3 + D-Galactose <=> Alpha-D-Galactose 1-phosphate + H+ + ADP C10H12N5O10P2  (cytosol)
   Genes: lp_3482

15. Raffinose hydrolyzing enzyme, EC 3.2.1.26
   H2O + Raffinose C18H32O16 => Melibiose C12H22O11 + D-Fructose  (cytosol)
   Genes: lp_0187

16. Galactitol-1-phosphate dehydrogenase, EC 1.1.1.251, 1.1.1.
   Galactitol 1-phosphate + Nicotinamide adenine dinucleotide <=> D-Tagatose 6-phosphate + Nicotinamide adenine dinucleotide - reduced + H+  (cytosol)
   Genes: lp_3545

17. Phosphofructokinase, EC 2.7.1.11, 2.7.1.144, 2.7.1.56
   D-Tagatose 6-phosphate + ATP C10H12N5O13P3 => ADP C10H12N5O10P2 + D-Tagatose 1,6-biphosphate + H+  (cytosol)
   Genes: (lp_1898) or (lp_2096)

18. N-acetylglucosamine-6-phosphate deacetylase, EC 3.5.1.25
   N-Acetyl-D-glucosamine 6-phosphate + H2O => D-Glucosamine 6-phosphate + Acetate  (cytosol)
   Genes: lp_0562